# Pyruvate metabolism - Methylobacterium sp. CLZ
KEGG pathway mecl00620
Organism: Methylobacterium sp. CLZ (Prokaryotes > Bacteria > Alphaproteobacteria > Methylobacterium)
The steps and any description are KEGG's general ones. This genome's genes are matched to them by orthology.
Only part of this genome's gene assignments is listed here.
Class: Metabolism > Carbohydrate metabolism

Pyruvate oxidation, pyruvate => acetyl-CoA (module M00307, complete in this genome):
Step 1: Pyruvate + Thiamin diphosphate => 2-(alpha-Hydroxyethyl)thiamine diphosphate. Pyruvate + Thiamin diphosphate <=> 2-(alpha-Hydroxyethyl)thiamine diphosphate + CO2 (R00014, EC 1.2.4.1). Catalysed by pyruvate dehydrogenase E1 component subunit alpha: pdhA (CLZ_12740); pyruvate dehydrogenase E1 component subunit beta: CLZ_12745.
Step 2: 2-(alpha-Hydroxyethyl)thiamine diphosphate + Enzyme N6-(lipoyl)lysine <=> [Dihydrolipoyllysine-residue acetyltransferase] S-acetyldihydrolipoyllysine + Thiamin diphosphate (R03270, EC 1.2.4.1). Catalysed by pyruvate dehydrogenase E1 component subunit alpha: pdhA; pyruvate dehydrogenase E1 component subunit beta: CLZ_12745.
Step 3: [Dihydrolipoyllysine-residue acetyltransferase] S-acetyldihydrolipoyllysine <=> Acetyl-CoA + Enzyme N6-(dihydrolipoyl)lysine. Acetyl-CoA + Enzyme N6-(dihydrolipoyl)lysine <=> CoA + [Dihydrolipoyllysine-residue acetyltransferase] S-acetyldihydrolipoyllysine (R02569, EC 2.3.1.12). Catalysed by pyruvate dehydrogenase E2 component (dihydrolipoyllysine-residue acetyltransferase): CLZ_12755.
Alternative to steps 1-3: Pyruvate => Acetyl-CoA. Pyruvate + CoA + NAD+ <=> Acetyl-CoA + CO2 + NADH + H+ (R00209, EC 1.2.1.104). Catalysed by pyruvate dehydrogenase E1 component subunit alpha: pdhA; pyruvate dehydrogenase E1 component subunit beta: CLZ_12745; dihydrolipoyl dehydrogenase: CLZ_07350, lpdA (CLZ_12760); pyruvate dehydrogenase E2 component (dihydrolipoyllysine-residue acetyltransferase): CLZ_12755.
Step 4: Enzyme N6-(dihydrolipoyl)lysine <=> Enzyme N6-(lipoyl)lysine. Enzyme N6-(dihydrolipoyl)lysine + NAD+ <=> Enzyme N6-(lipoyl)lysine + NADH + H+ (R07618, EC 1.8.1.4). Catalysed by dihydrolipoyl dehydrogenase: CLZ_07350, lpdA.

CAM (Crassulacean acid metabolism), dark (module M00168, complete in this genome):
Step 1: Phosphoenolpyruvate + CO2 => Oxaloacetate. Orthophosphate + Oxaloacetate <=> H2O + Phosphoenolpyruvate + CO2 (R00345, EC 4.1.1.31). Catalysed by phosphoenolpyruvate carboxylase: CLZ_22805.
Step 2: Oxaloacetate <=> (S)-Malate. (S)-Malate + NAD+ <=> Oxaloacetate + NADH + H+ (R00342, EC 1.1.1.37). Catalysed by malate dehydrogenase: mdh (CLZ_07380).

CAM (Crassulacean acid metabolism), light (module M00169, complete in this genome):
Step 1: (S)-Malate <=> Pyruvate + CO2. (S)-Malate + NADP+ <=> Pyruvate + CO2 + NADPH + H+ (R00216, EC 1.1.1.40). Catalysed by malate dehydrogenase (oxaloacetate-decarboxylating)(NADP+): CLZ_03450.
Step 2: Pyruvate <=> Phosphoenolpyruvate. ATP + Pyruvate + Orthophosphate <=> AMP + Phosphoenolpyruvate + Diphosphate (R00206, EC 2.7.9.1). Catalysed by pyruvate, orthophosphate dikinase: CLZ_13235.

Further reactions:
Acetyl-CoA <=> Acetyl phosphate. Acetyl-CoA + Orthophosphate <=> CoA + Acetyl phosphate (R00230, EC 2.3.1.8). Catalysed by phosphate acetyltransferase: CLZ_21845.
Phosphoenolpyruvate => Pyruvate. ATP + Pyruvate <=> ADP + Phosphoenolpyruvate (R00200, EC 2.7.1.40). Catalysed by pyruvate kinase: pyk (CLZ_12515).
Acetyl phosphate => Acetate. Acetyl phosphate + H2O <=> Acetate + Orthophosphate (R00317, EC 3.6.1.7). Catalysed by acylphosphatase: CLZ_13730.
Acetate <=> Acetyl adenylate. ATP + Acetate <=> Diphosphate + Acetyl adenylate (R00316, EC 6.2.1.1). Catalysed by acetyl-CoA synthetase: acs (CLZ_11580), CLZ_22210.
Acetyl adenylate <=> Acetyl-CoA. Acetyl adenylate + CoA <=> AMP + Acetyl-CoA (R00236, EC 6.2.1.1). Catalysed by acetyl-CoA synthetase: acs, CLZ_22210.
Pyruvate => Acetate. Pyruvate + Ubiquinone + H2O <=> Acetate + Ubiquinol + CO2 (R03145, EC 1.2.5.1). Catalysed by pyruvate dehydrogenase (quinone): poxB (CLZ_07800).
Acetyl-CoA => Malonyl-CoA. ATP + Acetyl-CoA + HCO3- <=> ADP + Orthophosphate + Malonyl-CoA (R00742, EC 6.4.1.2). Catalysed by acetyl-CoA carboxylase, biotin carboxylase subunit: accC (CLZ_04870); acetyl-CoA carboxylase carboxyl transferase subunit beta: CLZ_22270; acetyl-CoA carboxylase biotin carboxyl carrier protein: accB (CLZ_04865).
Acetyl-CoA <=> Acetate. Acetyl-CoA + Propanoate <=> Acetate + Propanoyl-CoA (R00928, EC 2.8.3.1). Catalysed by propionate CoA-transferase: CLZ_09260.
Acetyl-CoA => alpha-Isopropylmalate. alpha-Isopropylmalate + CoA <=> Acetyl-CoA + 3-Methyl-2-oxobutanoic acid + H2O (R01213, EC 2.3.3.13). Catalysed by 2-isopropylmalate synthase: CLZ_12150.
(R)-Lactate <=> Pyruvate. (R)-Lactate + NAD+ <=> Pyruvate + NADH + H+ (R00704, EC 1.1.1.28). Catalysed by D-lactate dehydrogenase: CLZ_21545.
Oxaloacetate <=> Phosphoenolpyruvate. ATP + Oxaloacetate <=> ADP + Phosphoenolpyruvate + CO2 (R00341, EC 4.1.1.49). Catalysed by phosphoenolpyruvate carboxykinase (ATP): CLZ_07400.
Phosphoenolpyruvate => Pyruvate. Nucleoside triphosphate + Pyruvate <=> NDP + Phosphoenolpyruvate (R02320, EC 2.7.1.40). Catalysed by pyruvate kinase: pyk.
(S)-Malate <=> Fumarate. (S)-Malate <=> Fumarate + H2O (R01082, EC 4.2.1.2). Catalysed by fumarate hydratase, class II: fumC (CLZ_12100).
(S)-Malate <=> Oxaloacetate. (S)-Malate + FAD <=> Oxaloacetate + FADH2 (R01257, EC 1.1.5.4). Catalysed by malate dehydrogenase (quinone): mqo (CLZ_06895).
Acetaldehyde <=> Acetate. Acetaldehyde + NADP+ + H2O <=> Acetate + NADPH + H+ (R00711, EC 1.2.1.-). Catalysed by aldehyde dehydrogenase: CLZ_15810.
(R)-S-Lactoylglutathione => (R)-Lactate. (R)-S-Lactoylglutathione + H2O <=> Glutathione + (R)-Lactate (R01736, EC 3.1.2.6). Catalysed by hydroxyacylglutathione hydrolase: gloB (CLZ_11310), CLZ_11665.
Ethanol <=> Acetaldehyde. Ethanol + 2 Ferricytochrome cL <=> Acetaldehyde + 2 Ferrocytochrome cL + 2 H+ (R09127, EC 1.1.2.7). Catalysed by methanol dehydrogenase (cytochrome c) subunit 1: CLZ_20460; methanol dehydrogenase (cytochrome c) subunit 2: CLZ_20445.

Modules complete in this genome:
Phosphate acetyltransferase-acetate kinase pathway, acetyl-CoA => acetate (M00579)
CAM (Crassulacean acid metabolism), dark (M00168)
Pyruvate oxidation, pyruvate => acetyl-CoA (M00307)
CAM (Crassulacean acid metabolism), light (M00169)
